SRR9275410.asm1 (Gibbons-Lab/2021_microbiome_course_data): Secondary transporters
Organism: an organism or community that the file does not name
7 reactions and 4 genes.
The model file names no subsystems; reactions are grouped by the subsystem or pathway that their identifiers have in BiGG, VMH, KEGG or MetaCyc, so a group may be only a fragment of its pathway.

1. CELBt2
   Cellobiose [extracellular space] + H+ [extracellular space] => Cellobiose [cytosol] + H+ [cytosol]
   Genes: k141_30_120

2. GALt2_3
   Beta D-Galactose [extracellular space] + H+ [extracellular space] => Beta D-Galactose [cytosol] + H+ [cytosol]
   Genes: k141_30_120

3. GLCAt2
   Alpha D-glucose [extracellular space] + H+ [extracellular space] => Alpha D-glucose [cytosol] + H+ [cytosol]
   Genes: k141_30_120

4. MALt3r
   H+ [extracellular space] + L-Malate [cytosol] => H+ [cytosol] + L-Malate [extracellular space]
   Genes: k141_62_94

5. NAt6
   H+ [extracellular space] + Sodium [extracellular space] => H+ [cytosol] + Sodium [cytosol]
   Genes: k141_46_56

6. D sorbitol transport in via proton symport
   H+ [extracellular space] + D-Sorbitol [extracellular space] => H+ [cytosol] + D-Sorbitol [cytosol]
   Genes: k141_30_120

7. XANt3
   Uracil [extracellular space] + Xanthine [extracellular space] => Uracil [cytosol] + Xanthine [cytosol]
   Genes: k141_50_8

Genes: k141_30_120, k141_62_94, k141_46_56, k141_50_8